A KEGG organism pathway
Organism: Borreliella burgdorferi CA382 (Prokaryotes > Bacteria > Spirochaetota > Borreliella)
Projected from a reference pathway through KEGG orthologs, so not all of it need apply to this organism.

Interactions and regulation (reference wiring, genes placed by orthology)
* L144_01850 [luxS] is linked to R-THMF (relation type not given).

Genes
* L144_01850: S-ribosylhomocysteinase [K07173; EC 4.4.1.21]
* L144_00685: long-chain-fatty-acid CoA ligase [K01897; EC 6.2.1.3]
* L144_02905: long-chain-fatty-acid CoA ligase [K01897; EC 6.2.1.3]
* L144_01610: family 5 extracellular solute-binding protein [K15580]
* L144_01615: family 5 extracellular solute-binding protein [K15580]
* L144_01620: peptide ABC transporter substrate-binding protein [K15580]
* L144_01630: ABC transporter permease [K15581]
* L144_01635: oligopeptide transport system permease protein OppC [K15582]
* L144_01640: oligopeptide transport system ATP-binding protein [K15583]
* L144_01645: OppF [K10823]
* L144_03680: peptide ABC transporter permease [K02033]
* L144_02155: membrane protein insertase [K03217]
* secE (L144_01940): preprotein translocase subunit SecE [K03073]
* secG (L144_00270): preprotein translocase subunit SecG [K03075]
* secY (L144_02430): preprotein translocase subunit SecY [K03076]
* L144_03195: protein translocase subunit YajC [K03210]
* L144_00760: preprotein translocase subunit SecA [K03070; EC 7.4.2.8]
* L144_00380: signal recognition particle-docking protein FtsY [K03110]
* L144_03410: signal recognition particle protein [K03106; EC 3.6.5.4]

This pathway is Quorum sensing - Borreliella burgdorferi CA382.
KEGG pathway bbur02024
Class: Cellular Processes > Cellular community - prokaryotes
